Lactobacillus plantarum strain DSM 2601 (Tjmoutinho/Lactobacillus): Anthocyanin biosynthesis
Organism: Lactiplantibacillus plantarum
6 reactions and 1 gene.
The model file names no subsystems; reactions are grouped by the subsystem or pathway that their identifiers have in BiGG, VMH, KEGG or MetaCyc, so a group may be only a fragment of its pathway.

1. hydroxycinnamoyl-CoA:anthocyanidin 3,5-diglucoside 5-O-glucoside-6'''-O-hydroxycinnamoyltransferase, EC 2.3.1.153
   4-Coumaroyl-CoA + Pelargonin <-> CoA + Pelargonidin 3-O-beta-D-glucoside 5-O-(6-coumaroyl-beta-D-glucoside)  (cytosol)
   Genes: 1590_._345_._peg_._3079

2. hydroxycinnamoyl-CoA:anthocyanidin 3,5-diglucoside 5-O-glucoside-6'''-O-hydroxycinnamoyltransferase, EC 2.3.1.153
   Caffeoyl-CoA + Cyanin <-> CoA + Cyanidin 3-glucoside 5-caffeoylglucoside  (cytosol)
   Genes: 1590_._345_._peg_._3079

3. hydroxycinnamoyl-CoA:anthocyanidin 3,5-diglucoside 5-O-glucoside-6'''-O-hydroxycinnamoyltransferase, EC 2.3.1.153
   Caffeoyl-CoA + Delphin <-> CoA + Delphinidin 3-glucoside 5-caffoyl-glucoside  (cytosol)
   Genes: 1590_._345_._peg_._3079

4. hydroxycinnamoyl-CoA:anthocyanidin 3,5-diglucoside 5-O-glucoside-6'''-O-hydroxycinnamoyltransferase, EC 2.3.1.153
   4-Coumaroyl-CoA + Delphin <-> CoA + Delphinidin 3-O-beta-D-glucoside 5-O-(6-coumaroyl-beta-D-glucoside)  (cytosol)
   Genes: 1590_._345_._peg_._3079

5. hydroxycinnamoyl-CoA:anthocyanidin 3,5-diglucoside 5-O-glucoside-6'''-O-hydroxycinnamoyltransferase, EC 2.3.1.153
   Caffeoyl-CoA + Pelargonin <-> CoA + Pelargonidin 3-glucoside 5-caffeoylglucoside  (cytosol)
   Genes: 1590_._345_._peg_._3079

6. hydroxycinnamoyl-CoA:anthocyanidin 3,5-diglucoside 5-O-glucoside-6'''-O-hydroxycinnamoyltransferase, EC 2.3.1.153
   4-Coumaroyl-CoA + Cyanin <-> CoA + Cyanidin 3-O-beta-D-glucoside 5-O-(6-coumaroyl-beta-D-glucoside)  (cytosol)
   Genes: 1590_._345_._peg_._3079